One subsystem of iMM1415 (ImNotaGit/MTA), a genome-scale metabolic model of Mus musculus: 6 reactions and 13 genes.

- Cis-2-Methyl-5-isopropylhexa-2,5-dienoyl-CoA + H2O <=> 3-Hydroxy-2,6-dimethyl-5-methylene-heptanoyl-CoA in the mitochondrion. Cis-2-Methyl-5-isopropylhexa-2,5-dienoyl-CoA hydro-lyase (m) (EC 4.2.1.17), encoded by (Hadha and Hadhb) or Auh.
- H2O + Trans-2-Methyl-5-isopropylhexa-2,5-dienoyl-CoA <=> 3-Hydroxy-2,6-dimethyl-5-methylene-heptanoyl-CoA in the mitochondrion. Trans-2-Methyl-5-isopropylhexa-2,5-dienoyl-CoA hydro-lyase (m) (EC 4.2.1.17), encoded by Auh or (Hadha and Hadhb).
- Cis-2-Methyl-5-isopropylhexa-2,5-dienoyl-CoA + H2O <=> 3-Hydroxy-2,6-dimethyl-5-methylene-heptanoyl-CoA in the peroxisome. Cis-2-Methyl-5-isopropylhexa-2,5-dienoyl-CoA hydro-lyase (x) (EC 4.2.1.17), encoded by Ech1 or Ehhadh.
- H2O + Trans-2-Methyl-5-isopropylhexa-2,5-dienoyl-CoA <=> 3-Hydroxy-2,6-dimethyl-5-methylene-heptanoyl-CoA in the peroxisome. Trans-2-Methyl-5-isopropylhexa-2,5-dienoyl-CoA hydro-lyase (x) (EC 4.2.1.17), encoded by Ech1 or Ehhadh.
- H2O + NAD+ + Perillyl aldehyde => 2 H+ + NADH + Perillic acid in the cytosol. Perillyl aldehyde:NAD+ oxidoreductase (EC 1.2.1.3), encoded by Aldh1a2 or Aldh7a1 or Aldh1a1 or Aldh3a2 or Aldh1a2 or Aldh9a1 or Aldh1a2.
- H2O + NAD+ + Perillyl aldehyde => 2 H+ + NADH + Perillic acid in the mitochondrion. Perillyl aldehyde:NAD+ oxidoreductase (m) (EC 1.2.1.3), encoded by Aldh4a1 or Aldh2 or Aldh4a1 or Aldh1b1.

Subsystem: Limonene and pinene degradation